Cardiolipin Biosynthesis CL(18:4(6Z,9Z,12Z,15Z)/14:0/18:0/22:6(4Z,7Z,10Z,13Z,16Z,19Z)) (SMP0218906)

Organism: Homo sapiens
Category: Metabolite Pathway / Metabolic

Summary:
Cardiolipin (CL) is an important component of the inner mitochondrial membrane where it constitutes about 20% of the total lipid composition. It is essential for the optimal function of numerous enzymes that are involved in mitochondrial energy metabolism (Wikipedia). Cardiolipin biosynthesis occurs mainly in the mitochondria, but there also exists an alternative synthesis route for CDP-diacylglycerol that takes place in the endoplasmic reticulum. This second route may supplement this pathway. All membrane-localized enzymes are coloured dark green in the image. First, dihydroxyacetone phosphate (or glycerone phosphate) from glycolysis is used by the cytosolic enzyme glycerol-3-phosphate dehydrogenase [NAD(+)] to synthesize sn-glycerol 3-phosphate. Second, the mitochondrial outer membrane enzyme glycerol-3-phosphate acyltransferase esterifies an acyl-group to the sn-1 position of sn-glycerol 3-phosphate to form 1-acyl-sn-glycerol 3-phosphate (lysophosphatidic acid or LPA). Third, the enzyme 1-acyl-sn-glycerol-3-phosphate acyltransferase converts LPA into phosphatidic acid (PA or 1,2-diacyl-sn-glycerol 3-phosphate) by esterifying an acyl-group to the sn-2 position of the glycerol backbone. PA is then transferred to the inner mitochondrial membrane to continue cardiolipin synthesis. Fourth, magnesium-dependent phosphatidate cytidylyltransferase catalyzes the conversion of PA into CDP-diacylglycerol. Fifth, CDP-diacylglycerol--glycerol-3-phosphate 3-phosphatidyltransferase synthesizes phosphatidylglycerophosphate (PGP). Sixth, phosphatidylglycerophosphatase and protein-tyrosine phosphatase dephosphorylates PGP to form phosphatidylglycerol (PG). Last, cardiolipin synthase catalyzes the synthesis of cardiolipin by transferring a phosphatidyl group from a second CDP-diacylglycerol to PG. It requires a divalent metal cation cofactor.

References:
PMID 16678169, PMID 21173190, PMID 22409430, PMID 18238778, PMID 24549054, PMID 7772607, PMID 14702039, PMID 17974005